1408268.58 (emmamglass/PATHGENN): Ubiquinone and other terpenoid-quinone biosynthesis
Organism: Corynebacterium ulcerans FRC58
19 reactions and 16 genes.
The model file names no subsystems; reactions are grouped by the subsystem or pathway that their identifiers have in BiGG, VMH, KEGG or MetaCyc, so a group may be only a fragment of its pathway.
The model names genes by KEGG entries, such as cuq:Cul210931_1550. These are probably homologs, not this organism's own genes.

reaction | equation | compartment | EC | gene rule | PMID
Tyrosine Transaminase | L-Tyrosine + 2-Oxoglutarate ⇌ p-hydroxyphenylpyruvate + L-Glutamate | cytosol | 2.6.1.1, 2.6.1.5, 2.6.1.57 | cuq:Cul210931_1550 or cul:CULC22_01479 or cuq:Cul210931_0166 | -
(1R,6R)-6-hydroxy-2-succinylcyclohexa-2,4-diene-1-carboxylate hydrolyase (2-succinylbenzoate-forming) | SHCHC → Succinylbenzoate + H2O | cytosol | 4.2.1.113 | cuc:CULC809_00342 | -
O-Succinylbenzoate:CoA ligase (AMP-forming) | Succinylbenzoate + ATP + CoA → Succinylbenzoyl-CoA + PPi + AMP + H+ | cytosol | 6.2.1.26 | cue:CULC0102_0384 | -
Naphthoate Synthase | H+ + Succinylbenzoyl-CoA ⇌ 1,4-Dihydroxy-2-naphthoyl-CoA + H2O | cytosol | 4.1.3.36 | cue:CULC0102_0385 | -
1,4-dihydroxy-2-naphthoyl-CoA hydrolase | H2O + 1,4-Dihydroxy-2-naphthoyl-CoA → 1-4-Dihydroxy-2-naphthoate + CoA + H+ | cytosol | 3.1.2.28 | cue:CULC0102_1182 | -
rxn04673 | Phytyl diphosphate + 1-4-Dihydroxy-2-naphthoate → Demethylphylloquinone + CO2 + PPi + 2 H+ | cytosol | 2.5.1.- | cue:CULC0102_0383 | -
rxn04674 | Demethylphylloquinone + S-Adenosyl-L-methionine → Vitamin K1 + S-Adenosyl-homocysteine + H+ | cytosol | 2.1.1.163 | cuc:CULC809_00346 or plk:CIK06_02010 or hlr:HALLA_17170 | -
R08774 | 2-Polyprenyl-6-methoxy-1,4-benzoquinone + S-Adenosyl-L-methionine ⇌ 2-Polyprenyl-3-methyl-6-methoxy-1,4-benzoquinone + S-Adenosyl-homocysteine + H+ | cytosol | 2.1.1.201 | cuc:CULC809_00346 or plk:CIK06_02010 or hlr:HALLA_17170 | -
S-Adenosyl-L-Methione:Demethylmenaquinone Methyltransferase | 2dmmq7 + S-Adenosyl-L-methionine ⇌ mql7 + S-Adenosyl-homocysteine + H+ | cytosol | 2.1.1.163 | cuc:CULC809_00346 or plk:CIK06_02010 or hlr:HALLA_17170 | -
S-adenosyl-L-methione:demethylmenaquinol methyltransferase | Demethylmenaquinol + S-Adenosyl-L-methionine ⇌ Menaquinol + S-Adenosyl-homocysteine + H+ | cytosol | 2.1.1.163 | cuc:CULC809_00346 or plk:CIK06_02010 or hlr:HALLA_17170 | -
R05614 | 2-Octaprenyl-3-methyl-5-hydroxy-6-methoxy-1,4-benzoquinone + S-Adenosyl-L-methionine ⇌ Ubiquinone-8 + S-Adenosyl-homocysteine + 3 H+ | cytosol | 2.1.1.64 | chn:A605_06570 | -
S-Adenosyl-L-Methionine:3-(All-Trans-Octaprenyl)Benzene-1,2-Diol 2-O-Methyltransferase | 2-Octaprenyl-6-hydroxyphenol + S-Adenosyl-L-methionine ⇌ 2-Octaprenyl-6-methoxyphenol + S-Adenosyl-homocysteine + H+ | cytosol | 2.1.1.222 | chn:A605_06570 | -
S-Adenosyl-L-Methionine:3-Polyprenylcatechol 1-O-Methyltransferase; | 3-Polyprenylcatechol + S-Adenosyl-L-methionine ⇌ 2-Polyprenyl-6-methoxyphenol + S-Adenosyl-homocysteine + H+ | cytosol | 2.1.1.-, 2.1.1.222 | chn:A605_06570 | -
R08781 | 2-Polyprenyl-3-methyl-5-hydroxy-6-methoxy-1,4-benzoquinone + S-Adenosyl-L-methionine ⇌ S-Adenosyl-homocysteine + Q | cytosol | 2.1.1.114, 2.1.1.64 | chn:A605_06570 | -
Nadh:Menaquinone Oxidoreductase | NADH + H+ + mql7 ⇌ NAD + Menaquinol | cytosol | 1.6.5.2 | poa:CW731_02820 | -
R07501 | 2-Methyl-6-phytylquinol + S-Adenosyl-L-methionine → 2,3-Dimethyl-5-phytylquinol + S-Adenosyl-homocysteine + H+ | cytosol | 2.1.1.-, 2.1.1.295 | vap:Vapar_5778 | -
rxn03397_c | 2-Octaprenyl-6-methoxy-1,4-benzoquinone + S-Adenosyl-L-methionine → 2-Octaprenyl-3-methyl-6-methoxy-1,4-benzoquinone + S-Adenosyl-homocysteine + H+ | cytosol | 2.1.1.201 | cuc:CULC809_00346 or plk:CIK06_02010 or hlr:HALLA_17170 | -
Menf | Chorismate ⇌ Isochorismate | cytosol | 5.4.4.2, 5.4.99.6 | cuc:CULC809_00951 | -
Sephchc Synthase | Isochorismate + 2-Oxoglutarate + H+ → 2-Succinyl-5-enolpyruvyl-6-hydroxy-3-cyclohexene-1-carboxylate + CO2 | cytosol | 2.2.1.9 | cue:CULC0102_0389 | -